One subsystem of Path2Models BMID000000141894, a genome-scale metabolic model of Clostridium difficile (strain R20291): 1 reaction and 1 gene.
The model assigns no subsystems; reactions are grouped by the KEGG pathway of their KEGG reaction, so a group may be only a fragment of its pathway. Arrows are two-way because the pipeline did not curate directions.

reaction | equation | compartment | EC | gene rule | PMID
Aldehyde:NAD+ oxidoreductase | H2O + perillyl aldehyde + NAD(+) <=> 2 H(+) + NADH(2-) + perillate | intracellular | 1.2.1.3 | CDR20291_2113 | -

Subsystem: Limonene and pinene degradation